Pathway: Phenylalanine, tyrosine and tryptophan biosynthesis - Idiomarina sp. OT37-5b
KEGG pathway idt00400
Organism: Idiomarina sp. OT37-5b (Prokaryotes > Bacteria > other Gammaproteobacteria > Idiomarina)
The steps and any description are KEGG's general ones. This genome's genes are matched to them by orthology.
Only part of this genome's gene assignments is listed here.
Class: Metabolism > Amino acid metabolism

Shikimate pathway, phosphoenolpyruvate + erythrose-4P => chorismate (module M00022, complete in this genome)
1. Phosphoenolpyruvate + D-Erythrose 4-phosphate => 2-Dehydro-3-deoxy-D-arabino-heptonate 7-phosphate. Phosphoenolpyruvate + D-Erythrose 4-phosphate + H2O <=> 2-Dehydro-3-deoxy-D-arabino-heptonate 7-phosphate + Orthophosphate (R01826, EC 2.5.1.54). Catalysed by 3-deoxy-7-phosphoheptulonate synthase: C5610_06335.
2. 2-Dehydro-3-deoxy-D-arabino-heptonate 7-phosphate => 3-Dehydroquinate. 2-Dehydro-3-deoxy-D-arabino-heptonate 7-phosphate <=> 3-Dehydroquinate + Orthophosphate (R03083, EC 4.2.3.4). Catalysed by 3-dehydroquinate synthase: C5610_12960.
3. 3-Dehydroquinate <=> 3-Dehydroshikimate. 3-Dehydroquinate <=> 3-Dehydroshikimate + H2O (R03084, EC 4.2.1.10). Catalysed by 3-dehydroquinate dehydratase II: aroQ (C5610_11930).
4. 3-Dehydroshikimate <=> Shikimate. Shikimate + NADP+ <=> 3-Dehydroshikimate + NADPH + H+ (R02413, EC 1.1.1.25). Catalysed by shikimate dehydrogenase: C5610_00115.
5. Shikimate => Shikimate 3-phosphate. ATP + Shikimate <=> ADP + Shikimate 3-phosphate (R02412, EC 2.7.1.71). Catalysed by shikimate kinase: C5610_12955.
6. Shikimate 3-phosphate <=> 5-O-(1-Carboxyvinyl)-3-phosphoshikimate. Phosphoenolpyruvate + Shikimate 3-phosphate <=> Orthophosphate + 5-O-(1-Carboxyvinyl)-3-phosphoshikimate (R03460, EC 2.5.1.19). Catalysed by 3-phosphoshikimate 1-carboxyvinyltransferase: aroA (C5610_06525).
7. 5-O-(1-Carboxyvinyl)-3-phosphoshikimate => Chorismate. 5-O-(1-Carboxyvinyl)-3-phosphoshikimate <=> Chorismate + Orthophosphate (R01714, EC 4.2.3.5). Catalysed by chorismate synthase: C5610_04445.

Tryptophan biosynthesis, chorismate => tryptophan (module M00023, complete in this genome)
1. Chorismate => Anthranilate. Chorismate + Ammonia <=> Anthranilate + Pyruvate + H2O (R00985, EC 4.1.3.27). Catalysed by anthranilate synthase component I: C5610_08705; anthranilate synthase component II: C5610_08710. Alternatively: Chorismate + L-Glutamine <=> Anthranilate + Pyruvate + L-Glutamate (R00986, EC 4.1.3.27). Catalysed by anthranilate synthase component I: C5610_08705; anthranilate synthase component II: C5610_08710.
2. Anthranilate <=> N-(5-Phospho-D-ribosyl)anthranilate. N-(5-Phospho-D-ribosyl)anthranilate + Diphosphate <=> Anthranilate + 5-Phospho-alpha-D-ribose 1-diphosphate (R01073, EC 2.4.2.18). Catalysed by anthranilate phosphoribosyltransferase: trpD (C5610_08715).
3. N-(5-Phospho-D-ribosyl)anthranilate <=> 1-(2-Carboxyphenylamino)-1-deoxy-D-ribulose 5-phosphate (R03509, EC 5.3.1.24). Catalysed by indole-3-glycerol phosphate synthase / phosphoribosylanthranilate isomerase: C5610_08720.
4. 1-(2-Carboxyphenylamino)-1-deoxy-D-ribulose 5-phosphate <=> Indoleglycerol phosphate. 1-(2-Carboxyphenylamino)-1-deoxy-D-ribulose 5-phosphate <=> Indoleglycerol phosphate + CO2 + H2O (R03508, EC 4.1.1.48). Catalysed by indole-3-glycerol phosphate synthase / phosphoribosylanthranilate isomerase: C5610_08720.
5. Indoleglycerol phosphate <=> L-Tryptophan. L-Serine + Indoleglycerol phosphate <=> L-Tryptophan + D-Glyceraldehyde 3-phosphate + H2O (R02722, EC 4.2.1.20). Catalysed by tryptophan synthase alpha chain: C5610_08730; tryptophan synthase beta chain: trpB (C5610_08725).

Phenylalanine biosynthesis, chorismate => phenylpyruvate => phenylalanine (module M00024, partly present)
1. Chorismate <=> Prephenate (R01715, EC 5.4.99.5). Catalysed by chorismate mutase / prephenate dehydrogenase: tyrA (C5610_08545).
2. Prephenate => Phenylpyruvate. Prephenate <=> Phenylpyruvate + H2O + CO2 (R01373, EC 4.2.1.51). Catalysed by prephenate dehydratase: C5610_00190.
3. Phenylpyruvate <=> L-Phenylalanine. L-Phenylalanine + 2-Oxoglutarate <=> Phenylpyruvate + L-Glutamate (R00694, EC 2.6.1.1, 2.6.1.9). Catalysed by aspartate aminotransferase: C5610_08930; histidinol-phosphate aminotransferase: C5610_06530, C5610_09090.

Tyrosine biosynthesis, chorismate => HPP => tyrosine (module M00025, partly present)
1. Chorismate <=> Prephenate. Reaction R01715 (tyrA), as in step 1 of module M00024.
2. Prephenate <=> 3-(4-Hydroxyphenyl)pyruvate. Prephenate + NAD+ <=> 3-(4-Hydroxyphenyl)pyruvate + CO2 + NADH + H+ (R01728, EC 1.3.1.12). Catalysed by chorismate mutase / prephenate dehydrogenase: tyrA.
3. 3-(4-Hydroxyphenyl)pyruvate <=> L-Tyrosine. L-Tyrosine + 2-Oxoglutarate <=> 3-(4-Hydroxyphenyl)pyruvate + L-Glutamate (R00734, EC 2.6.1.1, 2.6.1.9). Catalysed by aspartate aminotransferase: C5610_08930; histidinol-phosphate aminotransferase: C5610_06530, C5610_09090.

Further reactions
L-Arogenate => L-Phenylalanine. L-Arogenate <=> L-Phenylalanine + H2O + CO2 (R00691, EC 4.2.1.51). Catalysed by prephenate dehydratase: C5610_00190.
Indoleglycerol phosphate <=> Indole. Indoleglycerol phosphate <=> Indole + D-Glyceraldehyde 3-phosphate (R02340, EC 4.2.1.20). Catalysed by tryptophan synthase alpha chain: C5610_08730; tryptophan synthase beta chain: trpB.
Indole => L-Tryptophan. L-Serine + Indole <=> L-Tryptophan + H2O (R00674, EC 4.2.1.20). Catalysed by tryptophan synthase alpha chain: C5610_08730; tryptophan synthase beta chain: trpB.
L-Phenylalanine => L-Tyrosine. Tetrahydrobiopterin + L-Phenylalanine + Oxygen <=> Dihydrobiopterin + L-Tyrosine + H2O (R01795, EC 1.14.16.1). Catalysed by phenylalanine-4-hydroxylase: C5610_05200.

Modules complete in this genome
Shikimate pathway, phosphoenolpyruvate + erythrose-4P => chorismate (M00022)
Tryptophan biosynthesis, chorismate => tryptophan (M00023)
